Mannan Metabolism in an organism or community that the file does not name
Subsystem of SRR9205593.asm1 (Gibbons-Lab/2021_microbiome_course_data), a genome-scale metabolic model of an organism or community that the file does not name. It holds 3 reactions and 1 gene.
The model file names no subsystems; reactions are grouped by the subsystem or pathway that their identifiers have in BiGG, VMH, KEGG or MetaCyc, so a group may be only a fragment of its pathway.

1. Mannase
   H2O + Mannotetraose -> D-Mannose + Mannotriose (beta-1,4)  (cytosol)
   Genes: k141_46_13

2. Mannase
   H2O + Mannotriose (beta-1,4) -> D-Mannose + Mannobiose (beta-1,4)  (cytosol)
   Genes: k141_46_13

3. Mannase
   H2O + Mannobiose (beta-1,4) -> 2 D-Mannose  (cytosol)
   Genes: k141_46_13